NT5023 (franciscozorrilla/melanie_screen_GEMs): Energy Metabolism
Organism: an organism or community that the file does not name
5 reactions and 3 genes.
The model file names no subsystems; reactions are grouped by the subsystem or pathway that their identifiers have in BiGG, VMH, KEGG or MetaCyc, so a group may be only a fragment of its pathway.

1. Quinon:iron(III) oxidoreductase (FERIRDe)
   2 Fe3+ [extracellular space] + Ubiquinol [cytosol] => 2 Fe2+ [extracellular space] + 2 H+ [extracellular space] + Ubiquinone [cytosol]

2. Rubredoxin oxidoreductase (RDXR)
   Nicotinamide adenine dinucleotide - reduced + 2 Rubredoxin oxidized => H+ + Nicotinamide adenine dinucleotide + 2 Rubredoxin reduced  (cytosol)
   Genes: LR134354_1_2386

3. Succinate dehydrogenase cytochrome b (SUCD3)
   Flavin adenine dinucleotide reduced + Ubiquinone => Flavin adenine dinucleotide oxidized + Ubiquinol  (cytosol)
   Genes: LR134354_1_2128

4. Ferredoxin NADH linked hydrogenase (HYDFDN)
   3 H+ + Nicotinamide adenine dinucleotide - reduced + Ferredoxin (reduced form 4:2) => 2 H2 + Nicotinamide adenine dinucleotide + Ferredoxin (oxidized form 4:2)  (cytosol)
   Genes: LR134354_1_2311

5. Ferredoxin NADPH linked hydrogenase (HYDFDN2r)
   2 H2 + Nicotinamide adenine dinucleotide phosphate + Ferredoxin (oxidized form 4:2) <=> 3 H+ + Nicotinamide adenine dinucleotide phosphate - reduced + Ferredoxin (reduced form 4:2)  (cytosol)
   Genes: LR134354_1_2311